One subsystem of Path2Models BMID000000141992, a genome-scale metabolic model of Mycoplasma hyorhinis GDL-1: 14 reactions and 14 genes.
The model assigns no subsystems; reactions are grouped by the KEGG pathway of their KEGG reaction, so a group may be only a fragment of its pathway. Arrows are two-way because the pipeline did not curate directions.

- D-fructofuranose 1,6-bisphosphate(4-) <=> D-glyceraldehyde 3-phosphate + glycerone phosphate in the intracellular. D-fructose-1,6-bisphosphate D-glyceraldehyde-3-phosphate-lyase (glycerone-phosphate-forming) (EC 4.1.2.13), encoded by MYM_0096 or MetaCyc_GJVH_96_MONOMER.
- glycerone phosphate <=> D-glyceraldehyde 3-phosphate in the intracellular. D-glyceraldehyde-3-phosphate aldose-ketose-isomerase (EC 5.3.1.1), encoded by MYM_0166 or MetaCyc_GJVH_166_MONOMER.
- D-glyceraldehyde + glycerone phosphate <=> D-fructofuranose 1-phosphate(2-) in the intracellular. D-Fructose 1-phosphate D-glyceraldehyde-3-phosphate-lyase (EC 4.1.2.13), encoded by MYM_0096 or MetaCyc_GJVH_96_MONOMER.
- 2 H(+) + Protein histidine + D-fructofuranose 1-phosphate(2-) <=> beta-D-fructofuranose + Protein N(pi)-phospho-L-histidine in the intracellular. Protein-N(pai)-phosphohistidine:sugar N(pai)-phosphotransferase (EC 2.7.1.69), encoded by MYM_0356.
- 2 H(+) + Protein histidine + D-sorbitol-6-phosphate <=> D-mannitol + Protein N(pi)-phospho-L-histidine in the intracellular. Protein-N(pai)-phosphohistidine:sugar N(pai)-phosphotransferase (EC 2.7.1.69), encoded by MYM_0181.
- H(+) + ADP + D-fructofuranose 1-phosphate(2-) <=> beta-D-fructofuranose + ATP in the intracellular. ATP:D-fructose 1-phosphotransferase (EC 2.7.1.3), encoded by MYM_0356.
- H(+) + D-fructofuranose 1,6-bisphosphate(4-) + ADP <=> ATP + D-fructofuranose 1-phosphate(2-) in the intracellular. ATP:D-fructose-1-phosphate 6-phosphotransferase (EC 2.7.1.56), encoded by MYM_0540 or MetaCyc_GJVH_540_MONOMER.
- H(+) + D-fructofuranose 1,6-bisphosphate(4-) + ADP <=> ATP + beta-D-fructofuranose 6-phosphate(2-) in the intracellular. ATP:D-fructose-6-phosphate 1-phosphotransferase (EC 2.7.1.11), encoded by MYM_0585 or MetaCyc_GJVH_585_MONOMER.
- H(+) + NADH(2-) + beta-D-fructofuranose 6-phosphate(2-) <=> NAD(+) + D-sorbitol-6-phosphate in the intracellular. D-Mannitol-1-phosphate:NAD+ 5-oxidoreductase (EC 1.1.1.140, 1.1.1.17), encoded by MYM_0182.
- beta-D-fructofuranose 6-phosphate(2-) <=> D-mannopyranose 6-phosphate(2-) in the intracellular. D-mannose-6-phosphate aldose-ketose-isomerase (EC 5.3.1.8), encoded by MYM_0539 or MetaCyc_GJVH_539_MONOMER.
- alpha-D-mannose 1-phosphate(2-) <=> D-mannopyranose 6-phosphate(2-) in the intracellular. D-mannose 6-phosphate 1,6-phosphomutase (EC 5.4.2.8), no gene assigned.
- H2O + D-fructofuranose 1,6-bisphosphate(4-) <=> beta-D-fructofuranose 6-phosphate(2-) + phosphate in the intracellular. D-Fructose-1,6-bisphosphate 1-phosphohydrolase (EC 3.1.3.11), encoded by MYM_0585 or MetaCyc_GJVH_478_MONOMER.
- H(+) + D-fructofuranose 1,6-bisphosphate(4-) + phosphate <=> diphosphate(3-) + beta-D-fructofuranose 6-phosphate(2-) in the intracellular. diphosphate:D-fructose-6-phosphate 1-phosphotransferase (EC 2.7.1.90), encoded by MYM_0585 or MetaCyc_GJVH_585_MONOMER.
- H(+) + GTP + alpha-D-mannose 1-phosphate(2-) <=> diphosphate(3-) + GDP-alpha-D-mannose in the intracellular. GTP:alpha-D-mannose-1-phosphate guanylyltransferase (EC 2.7.7.13), no gene assigned.

Genes: MYM_0096, MetaCyc_GJVH_96_MONOMER, MYM_0166, MetaCyc_GJVH_166_MONOMER, MYM_0585, MetaCyc_GJVH_585_MONOMER, MYM_0356, MYM_0181, MYM_0182, MYM_0539, MetaCyc_GJVH_539_MONOMER, MYM_0540, MetaCyc_GJVH_540_MONOMER, MetaCyc_GJVH_478_MONOMER

Subsystem: Fructose and mannose metabolism